. (ModelSEED/MicrobiomeNotebooks): Glyoxylate and dicarboxylate metabolism
Organism: Alistipes indistinctus YIT 12060
3 reactions and 3 genes.
The model file names no subsystems; reactions are grouped by the subsystem or pathway that their identifiers have in BiGG, VMH, KEGG or MetaCyc, so a group may be only a fragment of its pathway.

1. hydrogen-peroxide:hydrogen-peroxide oxidoreductase, EC 1.11.1.21, 1.11.1.6
   2 H2O + O2 -> 2 H2O2  (cytosol)
   Genes: KIHMBJ_05745 or KIHMBJ_05745

2. 4-hydroxy-2-oxoglutarate glyoxylate-lyase (pyruvate-forming), EC 4.1.3.16, 4.1.3.42
   4-Hydroxy-2-oxoglutarate <-> Pyruvate + Glyoxalate  (cytosol)
   Genes: KIHMBJ_06855 and KIHMBJ_06855

3. 2-Phosphoglycolate phosphohydrolase, EC 3.1.3.18
   H2O + 2-Phosphoglycolate -> Phosphate + Glycolate  (cytosol)
   Genes: KIHMBJ_01325